# Basal transcription factors - Methanosarcina sp. Kolksee
KEGG pathway mek03022
Organism: Methanosarcina sp. Kolksee (Prokaryotes > Archaea > Methanobacteriota > Methanosarcina)
The steps and any description are KEGG's general ones. This genome's genes are matched to them by orthology.
Class: Genetic Information Processing > Transcription

Genes
MSKOL_0501: Transcription initiation factor B [K03124]
MSKOL_0206: TATA-box binding protein [K03120]
MSKOL_2623: TATA-box binding protein [K03120]
MSKOL_3138: TATA-box binding protein [K03120]
MSKOL_0959: Archaeal transcription factor E [K03136]
MSKOL_0487: DNA repair helicase [K10844; EC 5.6.2.3]
